De Novo Triacylglycerol Biosynthesis TG(i-24:0/i-12:0/i-15:0) (SMP0042993, PW043897)

Organism: Homo sapiens
Category: Metabolic

Description:
A triglyceride (TG, triacylglycerol, TAG, or triacylglyceride) is an ester derived from glycerol and three fatty acids. Triglycerides are the main constituents of body fat in humans and other animals, as well as vegetable fat. They are also present in the blood to enable the bidirectional transference of adipose fat and blood glucose from the liver, and are a major component of human skin oils. (Wikipedia) De novo biosynthesis of triglycerides is also known as the phosphatidic acid pathway, and it is mainly associated with the liver and adipose tissue. All membrane-localized enzymes are coloured dark green in the image. First, dihydroxyacetone phosphate (or glycerone phosphate) from glycolysis is used by the cytosolic enzyme glycerol-3-phosphate dehydrogenase [NAD(+)] to synthesize sn-glycerol 3-phosphate. Second, the mitochondrial outer membrane enzyme glycerol-3-phosphate acyltransferase esterifies an acyl-group to the sn-1 position of sn-glycerol 3-phosphate to form 1-acyl-sn-glycerol 3-phosphate (lysophosphatidic acid or LPA). The next three steps are localized to the endoplasmic reticulum membrane. The enzyme 1-acyl-sn-glycerol-3-phosphate acyltransferase converts LPA into phosphatidic acid (1,2-diacyl-sn-glycerol 3-phosphate) by esterifying an acyl-group to the sn-2 position of the glycerol backbone. Next, magnesium-dependent phosphatidate phosphatase catalyzes the conversion of phosphatidic acid into diacylglycerol. Last, the enzyme diacylglycerol O-acyltransferase synthesizes triacylglycerol from diacylglycerol and a fatty acyl-CoA.

Steps:
1. NADH + Dihydroxyacetone phosphate + Hydrogen Ion => NAD + Glycerol 3-phosphate; catalyst: Glycerol-3-phosphate dehydrogenase [NAD(+)], cytoplasmic (GPD1)
2. Isotetracosanoyl-CoA + Glycerol 3-phosphate => Coenzyme A + LPA(i-24:0/0:0); catalyst: Glycerol-3-phosphate acyltransferase 1, mitochondrial (GPAM)
3. Isododecanoyl-CoA + LPA(i-24:0/0:0) => Coenzyme A + PA(i-24:0/i-12:0); catalyst: 1-acyl-sn-glycerol-3-phosphate acyltransferase alpha (AGPAT1)
4. Water + PA(i-24:0/i-12:0) => Phosphate + DG(i-24:0/i-12:0/0:0); catalyst: Phosphatidate phosphatase LPIN1 (LPIN1)
5. Isopentadecanoyl-CoA + DG(i-24:0/i-12:0/0:0) => Coenzyme A + TG(i-24:0/i-12:0/i-15:0); catalyst: Diacylglycerol O-acyltransferase 1 (DGAT1)

Linked pathways:
Glycolysis via Dihydroxyacetone phosphate

Proteins:
Glycerol-3-phosphate acyltransferase 1, mitochondrial (GPAM, Q9HCL2); Glycerol-3-phosphate dehydrogenase [NAD(+)], cytoplasmic (GPD1, P21695); 1-acyl-sn-glycerol-3-phosphate acyltransferase alpha (AGPAT1, Q99943); Diacylglycerol O-acyltransferase 1 (DGAT1, O75907); Phosphatidate phosphatase LPIN1 (LPIN1, Q14693)

Metabolites:
Coenzyme A; DG(i-24:0/i-12:0/0:0); Dihydroxyacetone phosphate; Glycerol 3-phosphate; Hydrogen Ion; Isododecanoyl-CoA; Isopentadecanoyl-CoA; Isotetracosanoyl-CoA; LPA(i-24:0/0:0); NAD; NADH; PA(i-24:0/i-12:0); Phosphate; TG(i-24:0/i-12:0/i-15:0); Water

References:
PMID 18238778, PMID 21873652, PMID 16214399, PMID 8944226, PMID 24549054, PMID 7772607, PMID 14702039, PMID 17974005